One subsystem of SRR9222046.asm1 (Gibbons-Lab/2021_microbiome_course_data), a genome-scale metabolic model of an organism or community that the file does not name: 5 reactions and 4 genes.
The model file names no subsystems; reactions are grouped by the subsystem or pathway that their identifiers have in BiGG, VMH, KEGG or MetaCyc, so a group may be only a fragment of its pathway.

1. Nicotinate-mononucleotide adenylyltransferase, EC 6.3.5.1
   ATP + Deamino-NAD+ + L-Glutamine + H2O → AMP + L-Glutamate + H+ + Nicotinamide adenine dinucleotide + Diphosphate  (cytosol)
   Genes: k141_54_119

2. Nicotinamide ribonucleotide phosphohydrolase, EC 3.1.3.-, 3.1.3.5
   H2O + NMN → Phosphate + N Ribosylnicotinamide  (cytosol)
   Genes: k141_18_124

3. Purine nucleoside phosphorylase, EC 2.4.2.1
   Phosphate + N Ribosylnicotinamide ⇌ H+ + Nicotinamide + Alpha-D-Ribose 1-phosphate  (cytosol)
   Genes: k141_37_40 or k141_37_44

4. Nucleotide phosphatase, EC 2.4.2.1
   H+ + Nicotinate + Alpha-D-Ribose 1-phosphate → Nicotinate D-ribonucleoside + Phosphate  (cytosol)
   Genes: k141_37_40

5. 5'-nucleotidase, EC 3.1.3.-, 3.1.3.5
   H2O + Nicotinate D-ribonucleotide → Nicotinate D-ribonucleoside + Phosphate  (cytosol)
   Genes: k141_18_124

Genes: k141_54_119, k141_18_124, k141_37_40, k141_37_44

Subsystem: NAD Metabolism